filtered-Reactions.tbl (DriesClose/Validation-PaRMMoSaHN): L-lysine biosynthesis VI
Organism: an organism or community that the file does not name
8 reactions and 7 genes.

1. ATP:L-aspartate 4-phosphotransferase (rxn00337_c0), EC 2.7.2.4
   ATP + L-Aspartate ⇌ ADP + 4-Phospho-L-aspartate  (cytosol)
   Genes: EABAIN_04025
   KEGG R00480; MetaNetX MNXR96085

2. L-Aspartate-4-semialdehyde:NADP+ oxidoreductase (phosphorylating) (rxn01643_c0), EC 1.2.1.11
   Phosphate + NADP + L-Aspartate4-semialdehyde ⇌ H+ + NADPH + 4-Phospho-L-aspartate  (cytosol)
   Genes: EABAIN_08735
   KEGG R02291; MetaNetX MNXR96039

3. L-Aspartate-4-semialdehyde hydro-lyase (adding pyruvate and cyclizing) (rxn01644_c0), EC 4.3.3.7, 4.2.1.52
   Pyruvate + L-Aspartate4-semialdehyde → H2O + H+ + (2S,4S)-4-Hydroxy-2,3,4,5-tetrahydrodipicolinate  (cytosol)
   Genes: EABAIN_08725

4. 2,3,4,5-Tetrahydrodipicolinate:NAD+ oxidoreductase (rxn02928_c0), EC 1.17.1.8, 1.3.1.26
   H+ + NADH + (2S,4S)-4-Hydroxy-2,3,4,5-tetrahydrodipicolinate → H2O + NAD + tetrahydrodipicolinate  (cytosol)
   Genes: EABAIN_08045

5. 2,3,4,5-Tetrahydrodipicolinate:NADP+ oxidoreductase (rxn02929_c0), EC 1.17.1.8, 1.3.1.26
   H+ + NADPH + (2S,4S)-4-Hydroxy-2,3,4,5-tetrahydrodipicolinate → H2O + NADP + tetrahydrodipicolinate  (cytosol)
   Genes: EABAIN_08045

6. LL-2,6-Diaminoheptanedioate 2-epimerase (rxn01974_c0), EC 5.1.1.7
   LL-2,6-Diaminopimelate ⇌ meso-2,6-Diaminopimelate  (cytosol)
   KEGG R02735; MetaNetX MNXR97143

7. meso-2,6-diaminoheptanedioate carboxy-lyase (L-lysine-forming) (rxn00313_c0), EC 4.1.1.20
   H+ + meso-2,6-Diaminopimelate → CO2 + L-Lysine  (cytosol)
   Genes: EABAIN_06900
   KEGG R00451; MetaNetX MNXR97141

8. LL-2,6-diaminoheptanedioate:2-oxoglutarate aminotransferase (rxn07441_c0), EC 2.6.1.83
   2-Oxoglutarate + LL-2,6-Diaminopimelate → H2O + H+ + L-Glutamate + tetrahydrodipicolinate  (cytosol)
   Genes: EABAIN_00200 or EABAIN_10010
   KEGG R07613; MetaNetX MNXR97144